One subsystem of 1768.39 (emmamglass/ProbioticsAndWomensHealth), a genome-scale metabolic model of Mycobacterium kansasii: 11 reactions and 129 genes.
The model file names no subsystems; reactions are grouped by the subsystem or pathway that their identifiers have in BiGG, VMH, KEGG or MetaCyc, so a group may be only a fragment of its pathway.
Gene identifiers with a prefix, such as mkn:MKAN_15265, appear to be sequence matches in KEGG and can belong to other species.

1. Butanoyl-CoA:oxygen 2-oxidoreductase, EC 1.3.3.6, 1.3.8.1, 1.3.99.-
   Butyryl-CoA + FAD <=> Crotonyl-CoA + FADH2  (cytosol)
   Genes: mkn:MKAN_15265 or psee:FRP1_20730 or rpt:Rpal_1908 or cdo:CDOO_09020 or dit:C3V38_08715 or fnu:FN1424 or mkn:MKAN_16700 or mmi:MMAR_3982 or mtuc:J113_21320 or mkn:MKAN_22250 or mkn:MKAN_10000 or mkn:MKAN_15015 or mkn:MKAN_29050 or rpa:RPA1710 or eke:EK0264_09235 or psey:GU243_03785 or rca:Rcas_1889 or fal:FRAAL2621 or aua:M673_22560 or mkn:MKAN_15900 or dalk:DSCA_33670 or rpa:RPA1708 or mkn:MKAN_22350 or rha:RHA1_ro10306 or mkn:MKAN_04280 or mkn:MKAN_08880 or cuh:BJN34_30970 or mkn:MKAN_04600 or fre:Franean1_4497 or mkn:MKAN_13895 or reh:H16_B0722 or mchi:AN480_01155 or lbj:LBJ_2860 or mxe:MYXE_09170 or vig:BKP57_08405 or err:DVR09_14010 or mkn:MKAN_16105 or reh:H16_B0752 or rpa:RPA4798 or rpa:RPA1709 or mtc:MT1719 or bmb:BruAb1_1314 or rpc:RPC_2197 or ptb:DER53_04220

2. Probable Enoyl-Coa Hydratase/Isomerase, EC 4.2.1.-, 4.2.1.17, 4.2.1.55
   H2O + Crotonyl-CoA <=> (S)-3-Hydroxybutyryl-CoA  (cytosol)
   Genes: mkn:MKAN_11570 or mkn:MKAN_16660 or jaj:EKL02_06545 or mkn:MKAN_09625 or lum:CNR27_07315 or mkn:MKAN_08170 or psee:FRP1_23035 or mkn:MKAN_24845 or mkn:MKAN_13465 or mkn:MKAN_23265 or mkn:MKAN_07455 or msa:Mycsm_00352 or stri:C7M71_000520 or mli:MULP_01082 or mkn:MKAN_11740 or mkn:MKAN_10935 or mkn:MKAN_09985 or mxe:MYXE_17250 or mkn:MKAN_10305 or mkn:MKAN_19500 or mkn:MKAN_08900 or mkn:MKAN_19490 or mkn:MKAN_09340 or mkn:MKAN_10100 or mkn:MKAN_13990 or mkn:MKAN_08175 or mkn:MKAN_29055 or mkn:MKAN_27170 or rbs:RHODOSMS8_02736 or dex:HWD60_13890 or mkn:MKAN_25500 or mxe:MYXE_28550 or mkn:MKAN_00875 or mkn:MKAN_18175 or vbo:CKY39_28850 or sdf:ACG33_12435 or mkn:MKAN_11935 or mkn:MKAN_09700 or mkn:MKAN_16625

3. (S)-3-Hydroxybutanoyl-CoA 3-epimerase, EC 5.1.2.3
   (S)-3-Hydroxybutyryl-CoA <=> (R)-3-Hydroxybutanoyl-CoA  (cytosol)
   Genes: mkn:MKAN_09625

4. Long-Chain-3-Hydroxyacyl-Coa Dehydrogenase, EC 1.1.1.211, 1.1.1.35
   NAD + (S)-3-Hydroxybutyryl-CoA <=> NADH + H+ + Acetoacetyl-CoA  (cytosol)
   Genes: mkn:MKAN_09625 or cbw:RR42_s3042

5. Acetyl-Coa C-Acyltransferase, Putative / 3-Ketoacyl-Coa Thiolase, Putative, EC 2.3.1.9
   2 Acetyl-CoA <=> CoA + Acetoacetyl-CoA  (cytosol)
   Genes: ntp:CRH09_19100 or mkn:MKAN_09280 or sjp:SJA_C1-02090 or mkn:MKAN_11900 or mkn:MKAN_06265 or abf:AMK58_22500 or mkn:MKAN_09630 or mkn:MKAN_11775 or reh:H16_A2148 or barc:AOA65_0022 or mkn:MKAN_00595 or mkn:MKAN_08155 or mkn:MKAN_16785 or mkn:MKAN_06115 or aab:A4R43_07105 or bhz:ACR54_02418 or amyy:YIM_20775 or mkn:MKAN_12005

6. Glutaryl-CoA:(acceptor) 2,3-oxidoreductase (decarboxylating), EC 1.3.99.7
   FAD + H+ + Glutaryl-CoA <=> CO2 + Crotonyl-CoA + FADH2  (cytosol)
   Genes: mkn:MKAN_17765

7. Lauroyl-CoA:(acceptor) 2,3-oxidoreductase, EC 1.3.3.6, 1.3.99.-, 1.3.99.13
   (2E)-Dodecenoyl-CoA + FADH2 => Lauroyl-CoA + FAD  (cytosol)
   Genes: mkn:MKAN_15265 or psee:FRP1_20730 or rpt:Rpal_1908 or cdo:CDOO_09020 or dit:C3V38_08715 or mkn:MKAN_16700 or mmi:MMAR_3982 or mtuc:J113_21320 or mkn:MKAN_22250 or mkn:MKAN_10000 or mkn:MKAN_15015 or mkn:MKAN_29050 or rpa:RPA1710 or eke:EK0264_09235 or psey:GU243_03785 or rca:Rcas_1889 or fal:FRAAL2621 or mkn:MKAN_15900 or rpa:RPA1708 or mkn:MKAN_22350 or rha:RHA1_ro10306 or mkn:MKAN_04280 or mkn:MKAN_08880 or cuh:BJN34_30970 or mkn:MKAN_04600 or fre:Franean1_4497 or mkn:MKAN_13895 or reh:H16_B0722 or mchi:AN480_01155 or lbj:LBJ_2860 or mxe:MYXE_09170 or err:DVR09_14010 or mkn:MKAN_16105 or rpa:RPA4798 or rpa:RPA1709 or mtc:MT1719 or rpc:RPC_2197

8. Octanoyl-CoA:oxygen 2-oxidoreductase, EC 1.3.3.6, 1.3.99.-, 1.3.99.13
   (2E)-Octenoyl-CoA + FADH2 => Octanoyl-CoA + FAD  (cytosol)
   Genes: mkn:MKAN_15265 or psee:FRP1_20730 or rpt:Rpal_1908 or cdo:CDOO_09020 or dit:C3V38_08715 or mkn:MKAN_16700 or mmi:MMAR_3982 or mtuc:J113_21320 or mkn:MKAN_22250 or mkn:MKAN_10000 or mkn:MKAN_15015 or mkn:MKAN_29050 or rpa:RPA1710 or eke:EK0264_09235 or psey:GU243_03785 or rca:Rcas_1889 or fal:FRAAL2621 or mkn:MKAN_15900 or rpa:RPA1708 or mkn:MKAN_22350 or rha:RHA1_ro10306 or mkn:MKAN_04280 or mkn:MKAN_08880 or cuh:BJN34_30970 or mkn:MKAN_04600 or fre:Franean1_4497 or mkn:MKAN_13895 or reh:H16_B0722 or mchi:AN480_01155 or lbj:LBJ_2860 or mxe:MYXE_09170 or err:DVR09_14010 or mkn:MKAN_16105 or rpa:RPA4798 or rpa:RPA1709 or mtc:MT1719 or rpc:RPC_2197

9. Decanoyl-CoA:(acceptor) 2,3-oxidoreductase, EC 1.3.3.6, 1.3.99.-, 1.3.99.13
   (2E)-Decenoyl-CoA + FADH2 => Decanoyl-CoA + FAD  (cytosol)
   Genes: mkn:MKAN_15265 or psee:FRP1_20730 or rpt:Rpal_1908 or cdo:CDOO_09020 or dit:C3V38_08715 or mkn:MKAN_16700 or mmi:MMAR_3982 or mtuc:J113_21320 or mkn:MKAN_22250 or mkn:MKAN_10000 or mkn:MKAN_15015 or mkn:MKAN_29050 or rpa:RPA1710 or eke:EK0264_09235 or psey:GU243_03785 or rca:Rcas_1889 or fal:FRAAL2621 or mkn:MKAN_15900 or rpa:RPA1708 or mkn:MKAN_22350 or rha:RHA1_ro10306 or mkn:MKAN_04280 or mkn:MKAN_08880 or cuh:BJN34_30970 or mkn:MKAN_04600 or fre:Franean1_4497 or mkn:MKAN_13895 or reh:H16_B0722 or mchi:AN480_01155 or lbj:LBJ_2860 or mxe:MYXE_09170 or err:DVR09_14010 or mkn:MKAN_16105 or rpa:RPA4798 or rpa:RPA1709 or mtc:MT1719 or rpc:RPC_2197

10. primary_alcohol:NAD+ oxidoreductase, EC 1.1.1.1, 1.1.1.71
   1-Alcohol + NAD <=> NADH + H+ + RCHO  (cytosol)
   Genes: mkn:MKAN_11295 or mmi:MMAR_2782 or bts:Btus_1061 or mmi:MMAR_0405 or mkn:MKAN_07995 or rpb:RPB_1148 or acac:EYQ97_13520 or mit:OCO_05980 or mkn:MKAN_03160 or mkn:MKAN_22935 or reh:H16_B0517 or mkn:MKAN_00545 or nfa:NFA_35620 or lbj:LBJ_2359 or mdx:BTO20_12475

11. Aldehyde:NAD+ oxidoreductase, EC 1.2.1.3, 1.2.1.5
   H2O + NAD + RCHO <=> Fatty acid + NADH + 2 H+  (cytosol)
   Genes: mkn:MKAN_20970 or mkn:MKAN_22845 or mkn:MKAN_11260 or mkn:MKAN_16070 or mkn:MKAN_16665 or mkn:MKAN_07650 or mkn:MKAN_07165 or mkn:MKAN_09825 or mkn:MKAN_05790 or mfj:MFLOJ_55470 or mxe:MYXE_01740

Subsystem: Fatty Acid Degradation